Cardiolipin Biosynthesis CL(i-14:0/i-16:0/a-15:0/i-15:0)[rac] (PW544604)

Organism: Mus musculus
Category: Metabolic
Propagated by homology from PW464075

Summary:
Cardiolipin (CL) is an important component of the inner mitochondrial membrane where it constitutes about 20% of the total lipid composition. It is essential for the optimal function of numerous enzymes that are involved in mitochondrial energy metabolism (Wikipedia). Cardiolipin biosynthesis occurs mainly in the mitochondria, but there also exists an alternative synthesis route for CDP-diacylglycerol that takes place in the endoplasmic reticulum. This second route may supplement this pathway. All membrane-localized enzymes are coloured dark green in the image. First, dihydroxyacetone phosphate (or glycerone phosphate) from glycolysis is used by the cytosolic enzyme glycerol-3-phosphate dehydrogenase [NAD(+)] to synthesize sn-glycerol 3-phosphate. Second, the mitochondrial outer membrane enzyme glycerol-3-phosphate acyltransferase esterifies an acyl-group to the sn-1 position of sn-glycerol 3-phosphate to form 1-acyl-sn-glycerol 3-phosphate (lysophosphatidic acid or LPA). Third, the enzyme 1-acyl-sn-glycerol-3-phosphate acyltransferase converts LPA into phosphatidic acid (PA or 1,2-diacyl-sn-glycerol 3-phosphate) by esterifying an acyl-group to the sn-2 position of the glycerol backbone. PA is then transferred to the inner mitochondrial membrane to continue cardiolipin synthesis. Fourth, magnesium-dependent phosphatidate cytidylyltransferase catalyzes the conversion of PA into CDP-diacylglycerol. Fifth, CDP-diacylglycerol--glycerol-3-phosphate 3-phosphatidyltransferase synthesizes phosphatidylglycerophosphate (PGP). Sixth, phosphatidylglycerophosphatase and protein-tyrosine phosphatase dephosphorylates PGP to form phosphatidylglycerol (PG). Last, cardiolipin synthase catalyzes the synthesis of cardiolipin by transferring a phosphatidyl group from a second CDP-diacylglycerol to PG. It requires a divalent metal cation cofactor.

Reactions among these elements:
1. Dihydroxyacetone phosphate + NADH => Glycerol 3-phosphate + NAD; catalyst: Glycerol-3-phosphate dehydrogenase [NAD(+)], cytoplasmic (Gpd1)
2. Isotetradecanoyl-CoA + Glycerol 3-phosphate => Coenzyme A + LysoPA(i-14:0/0:0); catalyst: Glycerol-3-phosphate acyltransferase
3. LysoPA(i-14:0/0:0) + Isohexadecanoyl-CoA => PA(i-14:0/i-16:0) + Coenzyme A; catalyst: 1-Acyl-sn-glycerol-3-phosphate acyltransferase epsilon
4. Cytidine triphosphate + PA(i-14:0/i-16:0) => Pyrophosphate + CDP-DG(i-14:0/i-16:0); catalyst: Phosphatidate cytidylyltransferase 2
5. CDP-DG(i-14:0/i-16:0) + Glycerol 3-phosphate => PGP(i-14:0/i-16:0) + Cytidine monophosphate; catalyst: CDP-diacylglycerol--glycerol-3-phosphate 3-phosphatidyltransferase, mitochondrial

Proteins:
Glycerol-3-phosphate dehydrogenase [NAD(+)], cytoplasmic (Gpd1, P13707); Glycerol-3-phosphate dehydrogenase [NAD(+)], cytoplasmic (Gpd1, Q5DTS5); 1-Acyl-sn-glycerol-3-phosphate acyltransferase epsilon (Agpat5, Q9D1E8); 1-acyl-sn-glycerol-3-phosphate acyltransferase epsilon (Agpat5, Q8CGN6); Phosphatidate cytidylyltransferase 2 (Cds2, Q99L43); Phosphatidate cytidylyltransferase 2 (Cds2, Q6NSU1); CDP-diacylglycerol--glycerol-3-phosphate 3-phosphatidyltransferase, mitochondrial (Pgs1, Q8BHF7); CDP-diacylglycerol--glycerol-3-phosphate 3-phosphatidyltransferase, mitochondrial (Pgs1, Q8R4R7); Phosphatidylglycerophosphatase and protein-tyrosine phosphatase 1 (Ptpmt1, Q66GT5); Phosphatidylglycerophosphatase and protein-tyrosine phosphatase 1 (Ptpmt1, Q9D622); Glycerol-3-phosphate acyltransferase; Cardiolipin synthase

Genes in the diagram:
Gpam, Crls1

Metabolites:
CDP-DG(a-15:0/i-15:0); CDP-DG(i-14:0/i-16:0); Coenzyme A; Cytidine monophosphate; Cytidine triphosphate; Dihydroxyacetone phosphate; Glycerol 3-phosphate; Hydrogen Ion; Isohexadecanoyl-CoA; Isotetradecanoyl-CoA; LysoPA(i-14:0/0:0); NAD; NADH; PA(i-14:0/i-16:0); PG(16:0/16:0); PGP(i-14:0/i-16:0); Phosphate; Pyrophosphate; Water